Porphyrin and chlorophyll metabolism in Clostridium sp. CAG:628
Subsystem of 1262829.0 (lanl/friendlyNets), a genome-scale metabolic model of Clostridium sp. CAG:628. It holds 14 reactions and 1 gene.
The model file names no subsystems; reactions are grouped by the subsystem or pathway that their identifiers have in BiGG, VMH, KEGG or MetaCyc, so a group may be only a fragment of its pathway.

reaction | equation | compartment | EC | gene rule | PMID
rxn06937_c0: L-Glutamate:tRNA(Glu) ligase (AMP-forming) | L-Glutamate + tRNA-Glu + ATP -> L-Glutamyl-tRNA-Glu + PPi + AMP + H+ | cytosol | 6.1.1.17, 6.1.1.24 | CDE98313.1 or CDE98313.1 | -
rxn00029_c0: 5-aminolevulinate hydro-lyase (adding 5-aminolevulinate and cyclizing; porphobilinogen-forming) | 2 5-Aminolevulinate -> 2 H2O + H+ + Porphobilinogen | cytosol | 4.2.1.24 | - | -
rxn00060_c0: porphobilinogen:(4-[2-carboxyethyl]-3-[carboxymethyl]pyrrol-2-yl)methyltransferase (hydrolysing) | 4 Porphobilinogen + H2O -> Hydroxymethylbilane + 4 NH3 | cytosol | 2.5.1.61, 4.3.1.8 | - | -
rxn02264_c0: Hydroxymethylbilane hydro-lyase(cyclizing) | Hydroxymethylbilane -> UroporphyrinogenIII + H2O | cytosol | 4.2.1.75 | - | -
rxn02287_c0: S-Adenosyl-L-methionine:uroporphyrin-III C-methyltransferase | 2 S-Adenosyl-L-methionine + UroporphyrinogenIII -> 2 S-Adenosyl-homocysteine + H+ + Precorrin 2 | cytosol | 2.1.1.107 | - | -
rxn02774_c0: S-Adenosyl-L-methionine:uroporphyrin-III C-methyltransferase | Precorrin 2 + NAD -> Sirohydrochlorin + NADH + 2 H+ | cytosol | 1.3.1.76 | - | -
rxn02056_c0: S-Adenosyl-L-methionine:uroporphyrin-III C-methyltransferase | Sirohydrochlorin + Fe2+ -> 2 H+ + Siroheme | cytosol | 4.99.1.4 | - | -
rxn05029_c0: ATP:cobinamide Cobeta-adenosyltransferase | ATP + H+ + Cobinamide -> Triphosphate + Adenosyl cobinamide | cytosol | 2.5.1.17 | - | -
rxn04413_c0: rxn04413 | Adenosyl cobinamide + GTP -> GDP + H+ + Adenosyl cobinamide phosphate | cytosol | 2.7.1.156 | - | -
rxn03537_c0: Adenosyl cobinamide phosphate guanyltransferase | Adenosyl cobinamide phosphate + GTP -> Adenosylcobinamide-GDP + PPi + H+ | cytosol | 2.7.7.62 | - | -
rxn03538_c0: Adenosylcobalamin 5'-phosphate synthase | alpha-Ribazole + Adenosylcobinamide-GDP -> H+ + GMP + Calomide | cytosol | 2.7.8.26 | - | -
rxn02897_c0: Nicotinate-nucleotide:dimethylbenzimidazole phospho-D-ribosyltransferase | Nicotinate ribonucleotide + Dimethylbenzimidazole -> H+ + Niacin + alpha-Ribazole 5'-phosphate | cytosol | 2.4.2.21 | - | -
rxn03150_c0: alpha-ribazole 5-phosphate phosphatase | alpha-Ribazole 5'-phosphate + H2O -> alpha-Ribazole + Phosphate | cytosol | 3.1.3.73 | - | -
rxn15939_c0: 7(1)-hydroxychlorophyll-a:NAD+ oxidoreductase | NAD + 7(1)-Hydroxychlorophyll a -> NADH + H+ + Chlorophyll b | cytosol | 1.1.1.294 | - | -